TBepi2057 (joshamilton/Hamilton_acI_2017): Glycine, serine and threonine metabolism
Organism: an organism or community that the file does not name
10 reactions and 15 genes.
The model file names no subsystems; reactions are grouped by the subsystem or pathway that their identifiers have in BiGG, VMH, KEGG or MetaCyc, so a group may be only a fragment of its pathway.

reaction | equation | compartment | EC | gene rule | PMID
L-Threonine acetaldehyde-lyase | L-Threonine <=> Glycine + Acetaldehyde | cytosol | 4.1.2.5 | TBepi2057_CDS_1257 | -
glycine:lipoylprotein oxidoreductase (decarboxylating and | Glycine + Lipoylprotein => S-Aminomethyldihydrolipoylprotein | cytosol | 1.4.4.2 | TBepi2057_CDS_1184 | -
S-aminomethyldihydrolipoylprotein:(6S)-tetrahydrofolate | S-Aminomethyldihydrolipoylprotein => Dihydrolipolprotein | cytosol | 2.1.2.10 | TBepi2057_CDS_1189 and (TBepi2057_CDS_1314 or TBepi2057_CDS_1551) | -
dihydrolipoylprotein:NAD+ oxidoreductase | Dihydrolipolprotein <=> Lipoylprotein | cytosol | 1.8.1.4 | (TBepi2057_CDS_1189 and unknown genes or (TBepi2057_CDS_1189 and TBepi2057_CDS_1184) | -
5,10-Methylenetetrahydrofolate:glycine hydroxymethyltransferase | Glycine <=> L-Serine | cytosol | 2.1.2.1 | TBepi2057_CDS_1580 | -
L-Serine hydro-lyase (adding indoleglycerol-phosphate) | L-Serine + Indoleglycerol phosphate => L-Tryptophan + Glyceraldehyde3-phosphate | cytosol | 4.2.1.20 | TBepi2057_CDS_1220 and TBepi2057_CDS_1219 | -
3-Phospho-D-glycerate:NAD+ 2-oxidoreductase | 3-Phosphoglycerate <=> 3-Phosphonooxypyruvate | cytosol | 1.1.1.95 | TBepi2057_CDS_1458 or TBepi2057_CDS_1140 or TBepi2057_CDS_1137 | -
3-Phosphoserine:2-oxoglutarate aminotransferase | phosphoserine <=> 3-Phosphonooxypyruvate | cytosol | 2.6.1.52 | TBepi2057_CDS_1092 | -
ATP:L-aspartate 4-phosphotransferase | L-Aspartate <=> 4-Phospho-L-aspartate | cytosol | 2.7.2.4 | TBepi2057_CDS_1716 | -
L-O-Phosphoserine phosphohydrolase | phosphoserine => L-Serine | cytosol | 3.1.3.3 | TBepi2057_CDS_1385 or TBepi2057_CDS_1097 | -